Model Exported from COBRA Toolbox (emilpaulitz/PCM): genome-scale metabolic model of an organism or community that the file does not name
File ws-4.xml in the GitHub repository emilpaulitz/PCM.

The model has 1412 reactions, 966 metabolites and 975 genes. Metabolites by compartment: chloroplast 651, cytosol 105, chloroplastMembrane 101, plastoglobuli 96, outerChloroplastEnvelopeMembrane 12, thylakoidLumen 1.

Subsystems (reactions, genes):
- Reactions with no subsystem: 240, 408
- SLIME pseudo reaction: 210, 0
- lipid remodeling, cold stress: 153, 2
- transport: 113, 9
- export: 80, 0
- fatty acid synthesis: 42, 22
- import: 38, 0
- Carotenoid metabolism: 37, 12
- 2-Oxocarboxylic acid metabolism: 35, 43
- porphyrin and chlorophyll metabolism: 29, 28
- galactolipid synthesis, prokaryotic pathway: 27, 4
- exchange: 26, 0
- Starch and sucrose metabolism: 24, 34
- Cysteine and methionine metabolism: 24, 26
- Glycine, serine and threonine metabolism: 22, 31
- Aminoacyl-tRNA biosynthesis: 21, 15
- Alanine, aspartate and glutamate metabolism: 20, 38
- Arginine and proline metabolism: 20, 28
- Ubiquinone and other terpenoid-quinone biosynthesis: 18, 14
- Phenylalanine, tyrosine and tryptophan biosynthesis: 16, 19
- Thiamine metabolism: 16, 9
- pseudo reaction: 15, 1
- Selenocompound metabolism: 15, 11
- Glycolysis / Gluconeogenesis: 14, 32
- Riboflavin metabolism: 12, 5
- Nicotinate and nicotinamide metabolism: 12, 43
- Phylloquinone biosynthesis: 11, 4
- galactolipid synthesis, eukaryotic pathway: 10, 3
- Glyoxylate and dicarboxylate metabolism: 9, 10
- Vitamin B6 metabolism: 9, 3
- Water-water cycle: 8, 61
- Lysine biosynthesis: 8, 8
- Pentose phosphate pathway: 8, 6
- Oxidative phosphate pentose cycle: 8, 10
- MetaCyc:vitamin E biosynthesis (tocopherols): 8, 5
- Strigol biosynthesis: 8, 4
- Lightreactions: 7, 101
- photorespiration: 7, 11
- Galactose metabolism: 7, 7
- IMP synthesis: 7, 7
- MetaCyc:serotonin and melatonin biosynthesis II: 7, 2
- THF biosynthesis: 6, 5
- cytokinin biosynthesis: 6, 1
- MetaCyc:vitamin E biosynthesis (tocotrienols): 6, 4
- MetaCyc:L-valine biosynthesis: 5, 4
- MetaCyc:urea cycle: 5, 6
- diacylglycerol synthesis, chloroplast: 5, 1
- glycerolipid metabolism: 5, 8
- Plastoquinone biosynthesis: 5, 10
- Porphyrin metabolism: 5, 10
- chlorophyll degradation: 5, 3
- glycerophospholipid metabolism: 4, 5
- MetaCyc:NAD(P)/NADPH interconversion: 4, 9
- phosphatidylglycerol synthesis, chloroplast: 4, 7
- sulfolipid synthesis, prokaryotic pathway: 3, 4
- Redox cofactors: 3, 2
- MetaCyc:phytyl diphosphate biosynthesis: 3, 10
- 5'-Deoxyadenosine salvage: 3, 1
- pyruvate decarboxylation: 2, 5
- lysophosphatidic acid synthesis, chloroplast: 2, 1
- phosphatidic acid synthesis, chloroplast: 2, 0
- sulfolipid synthesis, eukaryotic pathway: 2, 3
- Salicylic acid biosynthesis: 2, 2
- MetaCyc:trehalose biosynthesis I: 2, 14
- Ascorbate and aldarate metabolism: 2, 1
- THF recycling: 1, 0
- PRPP synthesis: 1, 4
- CDP-diacylglycerol synthesis, chloroplast: 1, 2
- phosphatidylglycerophosphate synthesis, chloroplast: 1, 1
- lipid remodeling, heat shock stress: 1, 0
- MetaCyc:acetyl-CoA biosynthesis from citrate: 1, 0
- MetaCyc:NADH repair (eukaryotes): 1, 1
- MetaCyc:NADPH repair (eukaryotes): 1, 1
- MetaCyc:urea degradation II: 1, 1

Biomass reaction BiomassRxn (biomass): 5 H2O, water + 10 Adenosine 5-triphosphate + Nicotinamide adenine dinucleotide + 6 Nicotinamide adenine dinucleotide phosphate - reduced + 2.5 O2, oxygen + Glucose + 5 H+, proton + Pigments + Proteins + Lipid + Starch, X+5 glucose units + Secondary metabolites and precursors prod. in chloroplast + Nucleotides lump metabolite => 5 Nicotinamide adenine dinucleotide phosphate + 10 Adenosine 5-diphosphate + 10 Orthophosphate

Biomass reaction PigmentPool (biomass): 0.1305 beta-Carotene + [PR010401] Chlorophyll_a + 0.3212 [PR010401] Chlorophyll_b + 0.0112 Zeaxanthin + 0.0112 Antheraxanthin + 0.1497 Lutein + 0.0596 neoxanthin + 0.0112 Violaxanthin + 0.1 epsilon-Carotene + 0.1 7,8-Dihydro-beta-carotene + 0.1 (3Z)-Phytochromobilin => Pigments